# Cardiolipin Biosynthesis CL(10:0/11:0/a-15:0/i-21:0) (SMP0176195, PW177887)

Organism: Homo sapiens
Category: Metabolic

## Description
Cardiolipin (CL) is an important component of the inner mitochondrial membrane where it constitutes about 20% of the total lipid composition. It is essential for the optimal function of numerous enzymes that are involved in mitochondrial energy metabolism (Wikipedia). Cardiolipin biosynthesis occurs mainly in the mitochondria, but there also exists an alternative synthesis route for CDP-diacylglycerol that takes place in the endoplasmic reticulum. This second route may supplement this pathway. All membrane-localized enzymes are coloured dark green in the image. First, dihydroxyacetone phosphate (or glycerone phosphate) from glycolysis is used by the cytosolic enzyme glycerol-3-phosphate dehydrogenase [NAD(+)] to synthesize sn-glycerol 3-phosphate. Second, the mitochondrial outer membrane enzyme glycerol-3-phosphate acyltransferase esterifies an acyl-group to the sn-1 position of sn-glycerol 3-phosphate to form 1-acyl-sn-glycerol 3-phosphate (lysophosphatidic acid or LPA). Third, the enzyme 1-acyl-sn-glycerol-3-phosphate acyltransferase converts LPA into phosphatidic acid (PA or 1,2-diacyl-sn-glycerol 3-phosphate) by esterifying an acyl-group to the sn-2 position of the glycerol backbone. PA is then transferred to the inner mitochondrial membrane to continue cardiolipin synthesis. Fourth, magnesium-dependent phosphatidate cytidylyltransferase catalyzes the conversion of PA into CDP-diacylglycerol. Fifth, CDP-diacylglycerol--glycerol-3-phosphate 3-phosphatidyltransferase synthesizes phosphatidylglycerophosphate (PGP). Sixth, phosphatidylglycerophosphatase and protein-tyrosine phosphatase dephosphorylates PGP to form phosphatidylglycerol (PG). Last, cardiolipin synthase catalyzes the synthesis of cardiolipin by transferring a phosphatidyl group from a second CDP-diacylglycerol to PG. It requires a divalent metal cation cofactor.

## Reactions among these elements
1. Dihydroxyacetone phosphate + NADH => Glycerol 3-phosphate + NAD; enzyme: Glycerol-3-phosphate dehydrogenase [NAD(+)], cytoplasmic (GPD1)
2. Decanoyl-CoA + Glycerol 3-phosphate => Coenzyme A + LysoPA(10:0/0:0); enzyme: Glycerol-3-phosphate acyltransferase (GPAM), glycerol-3-phosphate acyltransferase

## Proteins
Glycerol-3-phosphate dehydrogenase [NAD(+)], cytoplasmic (GPD1, P21695); 1-Acyl-sn-glycerol-3-phosphate acyltransferase epsilon (AGPAT5, Q9NUQ2); Phosphatidate cytidylyltransferase 2 (CDS2, O95674); CDP-diacylglycerol--glycerol-3-phosphate 3-phosphatidyltransferase, mitochondrial (PGS1, Q32NB8); Phosphatidylglycerophosphatase and protein-tyrosine phosphatase 1 (PTPMT1, Q8WUK0); Cardiolipin synthase (CRLS1, Q9UJA2); Glycerol-3-phosphate acyltransferase

## Genes in the diagram
GPAM

## Metabolites
CDP-DG(a-15:0/i-21:0); Coenzyme A; Cytidine monophosphate; Cytidine triphosphate; Decanoyl-CoA; Dihydroxyacetone phosphate; Glycerol 3-phosphate; Hydrogen Ion; LysoPA(10:0/0:0); NAD; NADH; PG(16:0/16:0); Phosphate; Pyrophosphate; Undecanoyl-CoA; Water

## References
PMID 16678169, PMID 21173190, PMID 22409430, PMID 16460752, PMID 24549054, PMID 7772607, PMID 14702039, PMID 17974005